ABC transporter in Pseudomonas aeruginosa PAO1 (part 1 of 6)
Subsystem of genome-scale metabolic model for Pseudomonas aeruginosa PAO1 (medeirosfilho1/Integration-paeruginosa), a genome-scale metabolic model of Pseudomonas aeruginosa PAO1. It holds 197 reactions and 229 genes.

1. Orthophosphate import via ABC system (periplasm to cytoplasm, irreversible), EC 3.6.3.27, 3.A.1.7.-, 7.3.2.1
   H2O [cytosol] + ATP [cytosol] + Phosphate [periplasm] => ADP [cytosol] + 2 Phosphate [cytosol] + H+ [cytosol]
   Genes: (PA2548 and pstB and pstA and pstC) or (pstB and pstA and pstC and pstS)
   Note: PROTEIN_ASSOCIATION: (PA2548 or PstS) and PstC and PstA and PstB
PROTEIN_CLASS: 3.A.1.7
SOURCE: iMO1056|Opt208964
DGR: -6.82
DGR_ERROR: 0.72
KEGG: null
METACYC: RXNBWI-115520.ce
BIGG: PIabc
IMO1056: PIabc
KEGG_PATHWAY: null
METACYC_PATHWAY: null
MODELSEED_PATHWAY: null
REFERENCES: null

2. L-Glutamate import via ABC system (periplasm to cytoplasm, irreversible), EC 3.6.3.21
   H2O [cytosol] + ATP [cytosol] + L-Glutamate [periplasm] => ADP [cytosol] + Phosphate [cytosol] + L-Glutamate [cytosol] + H+ [cytosol]
   Genes: (PA1339 and PA1340 and PA1341 and PA1342) or (PA1339 and PA1340 and PA1341 and PA5082)
   Note: PROTEIN_ASSOCIATION: (PA1342 or PA5082) and PA1340 and PA1341 and PA1339
PROTEIN_CLASS: 3.A.1.3.4|3.A.1.3.19
SOURCE: iMO1056|Opt208964
DGR: -6.82
DGR_ERROR: 0.72
KEGG: null
METACYC: 3.6.3.21-RXN.ce.metaexp.GLT_GLT
BIGG: GLUabc
IMO1056: GLUabc
KEGG_PATHWAY: null
METACYC_PATHWAY: null
MODELSEED_PATHWAY: null
REFERENCES: null

3. D-Glucose import via ABC system (periplasm to cytoplasm, irreversible), EC 7.5.2.-
   H2O [cytosol] + ATP [cytosol] + D-Glucose [periplasm] => ADP [cytosol] + Phosphate [cytosol] + D-Glucose [cytosol] + H+ [cytosol]
   Genes: (PA0136 and PA0137 and PA0138 and PA0146) or (PA3187 and PA3188 and PA3189 and PA3190)
   Note: PROTEIN_ASSOCIATION: (PA3190 and PA3189 and PA3188 and PA3187) or (PA0146 and PA0136 and PA0137 and PA0138)
PROTEIN_CLASS: 3.A.1.1.24|3.A.1.1.30
SOURCE: iMO1056
DGR: -6.82
DGR_ERROR: 0.72
KEGG: null
METACYC: null
BIGG: GLCabc
IMO1056: GLCabc
KEGG_PATHWAY: null
METACYC_PATHWAY: null
MODELSEED_PATHWAY: null
REFERENCES: null

4. Manganese import via ABC system (periplasm to cytoplasm, irreversible), EC 3.6.3.35, 3.A.1.15.-, 7.2.2.c
   H2O [cytosol] + ATP [cytosol] + Mn2+ [periplasm] => ADP [cytosol] + Phosphate [cytosol] + Mn2+ [cytosol] + H+ [cytosol]
   Genes: (PA2407 and PA2408 and PA2409) or (PA2407 and PA2408 and znuB) or (PA2407 and PA2409 and znuC) or (PA2407 and znuC and znuB) or (PA2408 and PA2409 and PA2410) or (PA2408 and PA2409 and PA5498) or (PA2408 and PA2410 and znuB) or (PA2408 and PA5498 and znuB) or (PA2409 and PA2410 and znuC) or (PA2409 and PA5498 and znuC) or (PA2410 and znuC and znuB) or (PA5498 and znuC and znuB)
   Note: PROTEIN_ASSOCIATION: (PA2407 or PA2410 or PA5498) and (PA2408 or ZnuC) and (PA2409 or ZnuB)
PROTEIN_CLASS: 3.A.1.15.3|3.A.1.15.5
SOURCE: iMO1056
DGR: -6.82
DGR_ERROR: 0.72
KEGG: null
METACYC: 3.6.3.35-RXN.ce
BIGG: MNabc
IMO1056: MNabc
KEGG_PATHWAY: null
METACYC_PATHWAY: null
MODELSEED_PATHWAY: null
REFERENCES: null

5. L-Lysine import via ABC system (periplasm to cytoplasm, irreversible), EC 3.6.3.21
   H2O [cytosol] + ATP [cytosol] + L-Lysine [periplasm] => ADP [cytosol] + Phosphate [cytosol] + L-Lysine [cytosol] + H+ [cytosol]
   Genes: (hisQ and hisM and hisP) or (PA5152 and PA5153 and PA5154 and PA5155)
   Note: PROTEIN_ASSOCIATION: (PA2924 and PA2925 and PA2926) or (PA5152 and PA5153 and PA5154 and PA5155)
PROTEIN_CLASS: 3.A.1.3.1|3.A.1.3
SOURCE: iMO1056
DGR: -6.82
DGR_ERROR: 0.72
KEGG: null
METACYC: 3.6.3.21-RXN.ce.metaexp.LYS_LYS
BIGG: LYSabc
IMO1056: LYSabc
KEGG_PATHWAY: null
METACYC_PATHWAY: null
MODELSEED_PATHWAY: null
REFERENCES: null

6. L-Aspartate import via ABC system (periplasm to cytoplasm, irreversible), EC 3.6.3.21
   H2O [cytosol] + ATP [cytosol] + L-Aspartate [periplasm] => ADP [cytosol] + Phosphate [cytosol] + L-Aspartate [cytosol] + H+ [cytosol]
   Genes: (PA1339 and PA1340 and PA1341 and PA1342) or (PA1339 and PA1340 and PA1341 and PA5082)
   Note: PROTEIN_ASSOCIATION: (PA1342 or PA5082) and PA1340 and PA1341 and PA1339
PROTEIN_CLASS: 3.A.1.3.4|3.A.1.3.19
SOURCE: iMO1056|Opt208964
DGR: -6.82
DGR_ERROR: 0.72
KEGG: null
METACYC: 3.6.3.21-RXN.ce.metaexp.L-ASPARTATE_L-ASPARTATE
BIGG: ASPabc
IMO1056: ASPabc
KEGG_PATHWAY: null
METACYC_PATHWAY: null
MODELSEED_PATHWAY: null
REFERENCES: null

7. Sulfate import via ABC system (periplasm to cytoplasm, irreversible), EC 3.6.3.25
   H2O [cytosol] + ATP [cytosol] + Sulfate [periplasm] => ADP [cytosol] + Phosphate [cytosol] + Sulfate [cytosol] + H+ [cytosol]
   Genes: (cysA and cysW and cysT and sbp) or (cysA and cysW and cysT and cysP) or (cysC and cysH and cysI and cysN and cysD and PA4513) or (cysC and cysH and PA4130 and cysN and cysD and PA4513)
   Note: PROTEIN_ASSOCIATION: ((Sbp or CysP) and CysT and CysW and CysA) or (CysC and CysN and CysD and CysH and PA4513 and (CysI or PA4130))
PROTEIN_CLASS: 3.A.1.6.1|3.A.1.6.3
SOURCE: iMO1056|Opt208964
DGR: -6.82
DGR_ERROR: 0.72
KEGG: null
METACYC: 3.6.3.25-RXN.ce
BIGG: SULabc
IMO1056: SULabc
KEGG_PATHWAY: null
METACYC_PATHWAY: null
MODELSEED_PATHWAY: null
REFERENCES: null

8. L-Arginine import via ABC system (periplasm to cytoplasm, irreversible), EC 3.6.3.21, 3.A.1.3.-
   H2O [cytosol] + ATP [cytosol] + L-Arginine [periplasm] => ADP [cytosol] + Phosphate [cytosol] + L-Arginine [cytosol] + H+ [cytosol]
   Genes: (aotJ and aotQ and aotM and aotP) or (aotQ and aotM and aotP and PA3865) or (hisJ and hisQ and hisM and hisP)
   Note: PROTEIN_ASSOCIATION: (HisJ and HisM and HisQ and HisP) or ((AotJ or PA3865) and AotM and AotQ and AotP)
PROTEIN_CLASS: 3.A.1.3.1|3.A.1.3.11
SOURCE: iMO1056|Opt208964
DGR: -6.82
DGR_ERROR: 0.72
KEGG: null
METACYC: 3.6.3.21-RXN.ce.metaexp.ARG_ARG
BIGG: ARGabc
IMO1056: ARGabc
KEGG_PATHWAY: null
METACYC_PATHWAY: null
MODELSEED_PATHWAY: null
REFERENCES: null

9. L-Glutamine import via ABC system (periplasm to cytoplasm, irreversible), EC 3.6.3.21, 7.4.2.1
   H2O [cytosol] + ATP [cytosol] + L-Glutamine [periplasm] => ADP [cytosol] + Phosphate [cytosol] + L-Glutamine [cytosol] + H+ [cytosol]
   Genes: (PA0777 and PA1256 and PA1257) or (PA0777 and PA1256 and PA1258) or (PA0777 and PA1256 and PA2202) or (PA0777 and PA1256 and PA2203) or (PA0777 and PA1256 and PA4193) or (PA0777 and PA1256 and PA4194) or (PA0777 and PA1256 and PA5075) or (PA0777 and PA1256 and PA5154) or (PA0777 and PA1256 and PA5155) or (PA0777 and PA1257 and PA4192) or (PA0777 and PA1257 and PA5074) or (PA0777 and PA1257 and PA5152) or (PA0777 and PA1258 and PA4192) or (PA0777 and PA1258 and PA5074) or (PA0777 and PA1258 and PA5152) or (PA0777 and PA2202 and PA4192) or (PA0777 and PA2202 and PA5074) or (PA0777 and PA2202 and PA5152) or (PA0777 and PA2203 and PA4192) or (PA0777 and PA2203 and PA5074) or (PA0777 and PA2203 and PA5152) or (PA0777 and PA4192 and PA4193) or (PA0777 and PA4192 and PA4194) or (PA0777 and PA4192 and PA5075) or (PA0777 and PA4192 and PA5154) or (PA0777 and PA4192 and PA5155) or (PA0777 and PA4193 and PA5074) or (PA0777 and PA4193 and PA5152) or (PA0777 and PA4194 and PA5074) or (PA0777 and PA4194 and PA5152) or (PA0777 and PA5074 and PA5075) or (PA0777 and PA5074 and PA5154) or (PA0777 and PA5074 and PA5155) or (PA0777 and PA5075 and PA5152) or (PA0777 and PA5152 and PA5154) or (PA0777 and PA5152 and PA5155) or (PA1256 and PA1257 and PA1260) or (PA1256 and PA1257 and PA2204) or (PA1256 and PA1257 and PA2902) or (PA1256 and PA1257 and PA4027) or (PA1256 and PA1257 and PA4195) or (PA1256 and PA1257 and PA5076) or (PA1256 and PA1257 and PA5137) or (PA1256 and PA1257 and PA5139) or (PA1256 and PA1257 and PA5153) or (PA1256 and PA1257 and PA5270) or (PA1256 and PA1258 and PA1260) or (PA1256 and PA1258 and PA2204) or (PA1256 and PA1258 and PA2902) or (PA1256 and PA1258 and PA4027) or (PA1256 and PA1258 and PA4195) or (PA1256 and PA1258 and PA5076) or (PA1256 and PA1258 and PA5137) or (PA1256 and PA1258 and PA5139) or (PA1256 and PA1258 and PA5153) or (PA1256 and PA1258 and PA5270) or (PA1256 and PA1260 and PA2202) or (PA1256 and PA1260 and PA2203) or (PA1256 and PA1260 and PA4193) or (PA1256 and PA1260 and PA4194) or (PA1256 and PA1260 and PA5075) or (PA1256 and PA1260 and PA5154) or (PA1256 and PA1260 and PA5155) or (PA1256 and PA2202 and PA2204) or (PA1256 and PA2202 and PA2902) or (PA1256 and PA2202 and PA4027) or (PA1256 and PA2202 and PA4195) or (PA1256 and PA2202 and PA5076) or (PA1256 and PA2202 and PA5137) or (PA1256 and PA2202 and PA5139) or (PA1256 and PA2202 and PA5153) or (PA1256 and PA2202 and PA5270) or (PA1256 and PA2203 and PA2204) or (PA1256 and PA2203 and PA2902) or (PA1256 and PA2203 and PA4027) or (PA1256 and PA2203 and PA4195) or (PA1256 and PA2203 and PA5076) or (PA1256 and PA2203 and PA5137) or (PA1256 and PA2203 and PA5139) or (PA1256 and PA2203 and PA5153) or (PA1256 and PA2203 and PA5270) or (PA1256 and PA2204 and PA4193) or (PA1256 and PA2204 and PA4194) or (PA1256 and PA2204 and PA5075) or (PA1256 and PA2204 and PA5154) or (PA1256 and PA2204 and PA5155) or (PA1256 and PA2902 and PA4193) or (PA1256 and PA2902 and PA4194) or (PA1256 and PA2902 and PA5075) or (PA1256 and PA2902 and PA5154) or (PA1256 and PA2902 and PA5155) or (PA1256 and PA4027 and PA4193) or (PA1256 and PA4027 and PA4194) or (PA1256 and PA4027 and PA5075) or (PA1256 and PA4027 and PA5154) or (PA1256 and PA4027 and PA5155) or (PA1256 and PA4193 and PA4195) or (PA1256 and PA4193 and PA5076) or (PA1256 and PA4193 and PA5137) or (PA1256 and PA4193 and PA5139) or (PA1256 and PA4193 and PA5153) or (PA1256 and PA4193 and PA5270) or (PA1256 and PA4194 and PA4195) or (PA1256 and PA4194 and PA5076) or (PA1256 and PA4194 and PA5137) or (PA1256 and PA4194 and PA5139) or (PA1256 and PA4194 and PA5153) or (PA1256 and PA4194 and PA5270) or (PA1256 and PA4195 and PA5075) or (PA1256 and PA4195 and PA5154) or (PA1256 and PA4195 and PA5155) or (PA1256 and PA5075 and PA5076) or (PA1256 and PA5075 and PA5137) or (PA1256 and PA5075 and PA5139) or (PA1256 and PA5075 and PA5153) or (PA1256 and PA5075 and PA5270) or (PA1256 and PA5076 and PA5154) or (PA1256 and PA5076 and PA5155) or (PA1256 and PA5137 and PA5154) or (PA1256 and PA5137 and PA5155) or (PA1256 and PA5139 and PA5154) or (PA1256 and PA5139 and PA5155) or (PA1256 and PA5153 and PA5154) or (PA1256 and PA5153 and PA5155) or (PA1256 and PA5154 and PA5270) or (PA1256 and PA5155 and PA5270) or (PA1257 and PA1260 and PA4192) or (PA1257 and PA1260 and PA5074) or (PA1257 and PA1260 and PA5152) or (PA1257 and PA2204 and PA4192) or (PA1257 and PA2204 and PA5074) or (PA1257 and PA2204 and PA5152) or (PA1257 and PA2902 and PA4192) or (PA1257 and PA2902 and PA5074) or (PA1257 and PA2902 and PA5152) or (PA1257 and PA4027 and PA4192) or (PA1257 and PA4027 and PA5074) or (PA1257 and PA4027 and PA5152) or (PA1257 and PA4192 and PA4195) or (PA1257 and PA4192 and PA5076) or (PA1257 and PA4192 and PA5137) or (PA1257 and PA4192 and PA5139) or (PA1257 and PA4192 and PA5153) or (PA1257 and PA4192 and PA5270) or (PA1257 and PA4195 and PA5074) or (PA1257 and PA4195 and PA5152) or (PA1257 and PA5074 and PA5076) or (PA1257 and PA5074 and PA5137) or (PA1257 and PA5074 and PA5139) or (PA1257 and PA5074 and PA5153) or (PA1257 and PA5074 and PA5270) or (PA1257 and PA5076 and PA5152) or (PA1257 and PA5137 and PA5152) or (PA1257 and PA5139 and PA5152) or (PA1257 and PA5152 and PA5153) or (PA1257 and PA5152 and PA5270) or (PA1258 and PA1260 and PA4192) or (PA1258 and PA1260 and PA5074) or (PA1258 and PA1260 and PA5152) or (PA1258 and PA2204 and PA4192) or (PA1258 and PA2204 and PA5074) or (PA1258 and PA2204 and PA5152) or (PA1258 and PA2902 and PA4192) or (PA1258 and PA2902 and PA5074) or (PA1258 and PA2902 and PA5152) or (PA1258 and PA4027 and PA4192) or (PA1258 and PA4027 and PA5074) or (PA1258 and PA4027 and PA5152) or (PA1258 and PA4192 and PA4195) or (PA1258 and PA4192 and PA5076) or (PA1258 and PA4192 and PA5137) or (PA1258 and PA4192 and PA5139) or (PA1258 and PA4192 and PA5153) or (PA1258 and PA4192 and PA5270) or (PA1258 and PA4195 and PA5074) or (PA1258 and PA4195 and PA5152) or (PA1258 and PA5074 and PA5076) or (PA1258 and PA5074 and PA5137) or (PA1258 and PA5074 and PA5139) or (PA1258 and PA5074 and PA5153) or (PA1258 and PA5074 and PA5270) or (PA1258 and PA5076 and PA5152) or (PA1258 and PA5137 and PA5152) or (PA1258 and PA5139 and PA5152) or (PA1258 and PA5152 and PA5153) or (PA1258 and PA5152 and PA5270) or (PA1260 and PA2202 and PA4192) or (PA1260 and PA2202 and PA5074) or (PA1260 and PA2202 and PA5152) or (PA1260 and PA2203 and PA4192) or (PA1260 and PA2203 and PA5074) or (PA1260 and PA2203 and PA5152) or (PA1260 and PA4192 and PA4193) or (PA1260 and PA4192 and PA4194) or (PA1260 and PA4192 and PA5075) or (PA1260 and PA4192 and PA5154) or (PA1260 and PA4192 and PA5155) or (PA1260 and PA4193 and PA5074) or (PA1260 and PA4193 and PA5152) or (PA1260 and PA4194 and PA5074) or (PA1260 and PA4194 and PA5152) or (PA1260 and PA5074 and PA5075) or (PA1260 and PA5074 and PA5154) or (PA1260 and PA5074 and PA5155) or (PA1260 and PA5075 and PA5152) or (PA1260 and PA5152 and PA5154) or (PA1260 and PA5152 and PA5155) or (PA2202 and PA2204 and PA4192) or (PA2202 and PA2204 and PA5074) or (PA2202 and PA2204 and PA5152) or (PA2202 and PA2902 and PA4192) or (PA2202 and PA2902 and PA5074) or (PA2202 and PA2902 and PA5152) or (PA2202 and PA4027 and PA4192) or (PA2202 and PA4027 and PA5074) or (PA2202 and PA4027 and PA5152) or (PA2202 and PA4192 and PA4195) or (PA2202 and PA4192 and PA5076) or (PA2202 and PA4192 and PA5137) or (PA2202 and PA4192 and PA5139) or (PA2202 and PA4192 and PA5153) or (PA2202 and PA4192 and PA5270) or (PA2202 and PA4195 and PA5074) or (PA2202 and PA4195 and PA5152) or (PA2202 and PA5074 and PA5076) or (PA2202 and PA5074 and PA5137) or (PA2202 and PA5074 and PA5139) or (PA2202 and PA5074 and PA5153) or (PA2202 and PA5074 and PA5270) or (PA2202 and PA5076 and PA5152) or (PA2202 and PA5137 and PA5152) or (PA2202 and PA5139 and PA5152) or (PA2202 and PA5152 and PA5153) or (PA2202 and PA5152 and PA5270) or (PA2203 and PA2204 and PA4192) or (PA2203 and PA2204 and PA5074) or (PA2203 and PA2204 and PA5152) or (PA2203 and PA2902 and PA4192) or (PA2203 and PA2902 and PA5074) or (PA2203 and PA2902 and PA5152) or (PA2203 and PA4027 and PA4192) or (PA2203 and PA4027 and PA5074) or (PA2203 and PA4027 and PA5152) or (PA2203 and PA4192 and PA4195) or (PA2203 and PA4192 and PA5076) or (PA2203 and PA4192 and PA5137) or (PA2203 and PA4192 and PA5139) or (PA2203 and PA4192 and PA5153) or (PA2203 and PA4192 and PA5270) or (PA2203 and PA4195 and PA5074) or (PA2203 and PA4195 and PA5152) or (PA2203 and PA5074 and PA5076) or (PA2203 and PA5074 and PA5137) or (PA2203 and PA5074 and PA5139) or (PA2203 and PA5074 and PA5153) or (PA2203 and PA5074 and PA5270) or (PA2203 and PA5076 and PA5152) or (PA2203 and PA5137 and PA5152) or (PA2203 and PA5139 and PA5152) or (PA2203 and PA5152 and PA5153) or (PA2203 and PA5152 and PA5270) or (PA2204 and PA4192 and PA4193) or (PA2204 and PA4192 and PA4194) or (PA2204 and PA4192 and PA5075) or (PA2204 and PA4192 and PA5154) or (PA2204 and PA4192 and PA5155) or (PA2204 and PA4193 and PA5074) or (PA2204 and PA4193 and PA5152) or (PA2204 and PA4194 and PA5074) or (PA2204 and PA4194 and PA5152) or (PA2204 and PA5074 and PA5075) or (PA2204 and PA5074 and PA5154) or (PA2204 and PA5074 and PA5155) or (PA2204 and PA5075 and PA5152) or (PA2204 and PA5152 and PA5154) or (PA2204 and PA5152 and PA5155) or (PA2902 and PA4192 and PA4193) or (PA2902 and PA4192 and PA4194) or (PA2902 and PA4192 and PA5075) or (PA2902 and PA4192 and PA5154) or (PA2902 and PA4192 and PA5155) or (PA2902 and PA4193 and PA5074) or (PA2902 and PA4193 and PA5152) or (PA2902 and PA4194 and PA5074) or (PA2902 and PA4194 and PA5152) or (PA2902 and PA5074 and PA5075) or (PA2902 and PA5074 and PA5154) or (PA2902 and PA5074 and PA5155) or (PA2902 and PA5075 and PA5152) or (PA2902 and PA5152 and PA5154) or (PA2902 and PA5152 and PA5155) or (PA4027 and PA4192 and PA4193) or (PA4027 and PA4192 and PA4194) or (PA4027 and PA4192 and PA5075) or (PA4027 and PA4192 and PA5154) or (PA4027 and PA4192 and PA5155) or (PA4027 and PA4193 and PA5074) or (PA4027 and PA4193 and PA5152) or (PA4027 and PA4194 and PA5074) or (PA4027 and PA4194 and PA5152) or (PA4027 and PA5074 and PA5075) or (PA4027 and PA5074 and PA5154) or (PA4027 and PA5074 and PA5155) or (PA4027 and PA5075 and PA5152) or (PA4027 and PA5152 and PA5154) or (PA4027 and PA5152 and PA5155) or (PA4192 and PA4193 and PA4195) or (PA4192 and PA4193 and PA5076) or (PA4192 and PA4193 and PA5137) or (PA4192 and PA4193 and PA5139) or (PA4192 and PA4193 and PA5153) or (PA4192 and PA4193 and PA5270) or (PA4192 and PA4194 and PA4195) or (PA4192 and PA4194 and PA5076) or (PA4192 and PA4194 and PA5137) or (PA4192 and PA4194 and PA5139) or (PA4192 and PA4194 and PA5153) or (PA4192 and PA4194 and PA5270) or (PA4192 and PA4195 and PA5075) or (PA4192 and PA4195 and PA5154) or (PA4192 and PA4195 and PA5155) or (PA4192 and PA5075 and PA5076) or (PA4192 and PA5075 and PA5137) or (PA4192 and PA5075 and PA5139) or (PA4192 and PA5075 and PA5153) or (PA4192 and PA5075 and PA5270) or (PA4192 and PA5076 and PA5154) or (PA4192 and PA5076 and PA5155) or (PA4192 and PA5137 and PA5154) or (PA4192 and PA5137 and PA5155) or (PA4192 and PA5139 and PA5154) or (PA4192 and PA5139 and PA5155) or (PA4192 and PA5153 and PA5154) or (PA4192 and PA5153 and PA5155) or (PA4192 and PA5154 and PA5270) or (PA4192 and PA5155 and PA5270) or (PA4193 and PA4195 and PA5074) or (PA4193 and PA4195 and PA5152) or (PA4193 and PA5074 and PA5076) or (PA4193 and PA5074 and PA5137) or (PA4193 and PA5074 and PA5139) or (PA4193 and PA5074 and PA5153) or (PA4193 and PA5074 and PA5270) or (PA4193 and PA5076 and PA5152) or (PA4193 and PA5137 and PA5152) or (PA4193 and PA5139 and PA5152) or (PA4193 and PA5152 and PA5153) or (PA4193 and PA5152 and PA5270) or (PA4194 and PA4195 and PA5074) or (PA4194 and PA4195 and PA5152) or (PA4194 and PA5074 and PA5076) or (PA4194 and PA5074 and PA5137) or (PA4194 and PA5074 and PA5139) or (PA4194 and PA5074 and PA5153) or (PA4194 and PA5074 and PA5270) or (PA4194 and PA5076 and PA5152) or (PA4194 and PA5137 and PA5152) or (PA4194 and PA5139 and PA5152) or (PA4194 and PA5152 and PA5153) or (PA4194 and PA5152 and PA5270) or (PA4195 and PA5074 and PA5075) or (PA4195 and PA5074 and PA5154) or (PA4195 and PA5074 and PA5155) or (PA4195 and PA5075 and PA5152) or (PA4195 and PA5152 and PA5154) or (PA4195 and PA5152 and PA5155) or (PA5074 and PA5075 and PA5076) or (PA5074 and PA5075 and PA5137) or (PA5074 and PA5075 and PA5139) or (PA5074 and PA5075 and PA5153) or (PA5074 and PA5075 and PA5270) or (PA5074 and PA5076 and PA5154) or (PA5074 and PA5076 and PA5155) or (PA5074 and PA5137 and PA5154) or (PA5074 and PA5137 and PA5155) or (PA5074 and PA5139 and PA5154) or (PA5074 and PA5139 and PA5155) or (PA5074 and PA5153 and PA5154) or (PA5074 and PA5153 and PA5155) or (PA5074 and PA5154 and PA5270) or (PA5074 and PA5155 and PA5270) or (PA5075 and PA5076 and PA5152) or (PA5075 and PA5137 and PA5152) or (PA5075 and PA5139 and PA5152) or (PA5075 and PA5152 and PA5153) or (PA5075 and PA5152 and PA5270) or (PA5076 and PA5152 and PA5154) or (PA5076 and PA5152 and PA5155) or (PA5137 and PA5152 and PA5154) or (PA5137 and PA5152 and PA5155) or (PA5139 and PA5152 and PA5154) or (PA5139 and PA5152 and PA5155) or (PA5152 and PA5153 and PA5154) or (PA5152 and PA5153 and PA5155) or (PA5152 and PA5154 and PA5270) or (PA5152 and PA5155 and PA5270)
   Note: PROTEIN_ASSOCIATION: (PA2204 or PA5153 or PA4027 or PA1260 or PA4195 or PA2902 or PA0777 or PA5137 or PA5139 or PA5270 or PA5076) and (PA2202 or PA2203 or PA1257 or PA4193 or PA4194 or PA1258 or PA5154 or PA5155 or PA5075) and (PA5152 or PA4192 or PA5074 or PA1256)
PROTEIN_CLASS: 3.A.1.3
SOURCE: iMO1056
DGR: -6.82
DGR_ERROR: 0.72
KEGG: null
METACYC: 3.6.3.21-RXN.ce.metaexp.GLN_GLN
BIGG: GLNabc
IMO1056: GLNabc
KEGG_PATHWAY: null
METACYC_PATHWAY: null
MODELSEED_PATHWAY: null
REFERENCES: null

10. L-Ornithine import via ABC system (periplasm to cytoplasm, irreversible), EC 3.6.3.21
   H2O [cytosol] + ATP [cytosol] + Ornithine [periplasm] => ADP [cytosol] + Phosphate [cytosol] + Ornithine [cytosol] + H+ [cytosol]
   Genes: (aotJ and aotQ and aotM and aotP) or (aotQ and aotM and aotP and PA3865) or (hisJ and hisQ and hisM and hisP)
   Note: PROTEIN_ASSOCIATION: (HisJ and HisM and HisQ and HisP) or ((AotJ or PA3865) and AotM and AotQ and AotP)
PROTEIN_CLASS: 3.A.1.3.1|3.A.1.3.11
SOURCE: iMO1056
DGR: -6.82
DGR_ERROR: 0.72
KEGG: null
METACYC: null
BIGG: ORNabc
IMO1056: ORNabc
KEGG_PATHWAY: null
METACYC_PATHWAY: null
MODELSEED_PATHWAY: null
REFERENCES: null

11. Choline import via ABC system (periplasm to cytosol, irreversible)
   H2O [cytosol] + ATP [cytosol] + Choline [periplasm] => ADP [cytosol] + Phosphate [cytosol] + H+ [cytosol] + Choline [cytosol]
   Genes: (PA0030 and PA5094 and PA5095) or (PA0030 and PA5094 and PA5377) or (PA0030 and PA5095 and PA5376) or (PA0030 and PA5376 and PA5377) or (PA3236 and PA5094 and PA5095) or (PA3236 and PA5094 and PA5377) or (PA3236 and PA5095 and PA5376) or (PA3236 and PA5376 and PA5377) or (PA3888 and PA3889 and PA3891) or (PA3889 and PA3890 and PA3891) or (PA5094 and PA5095 and PA5096) or (PA5094 and PA5095 and PA5103) or (PA5094 and PA5095 and PA5378) or (PA5094 and PA5095 and PA5388) or (PA5094 and PA5096 and PA5377) or (PA5094 and PA5103 and PA5377) or (PA5094 and PA5377 and PA5378) or (PA5094 and PA5377 and PA5388) or (PA5095 and PA5096 and PA5376) or (PA5095 and PA5103 and PA5376) or (PA5095 and PA5376 and PA5378) or (PA5095 and PA5376 and PA5388) or (PA5096 and PA5376 and PA5377) or (PA5103 and PA5376 and PA5377) or (PA5376 and PA5377 and PA5378) or (PA5376 and PA5377 and PA5388)
   Note: PROTEIN_ASSOCIATION: ((PA5096 or PA0030 or PA5103 or PA5378 or PA5388 or PA3236) and (PA5095 or PA5377) and (PA5094 or PA5376)) or (PA3889 and (PA3890 or PA3888) and PA3891)
PROTEIN_CLASS: 3.A.1.12
SOURCE: iMO1056
DGR: -6.82
DGR_ERROR: 0.72
KEGG: null
METACYC: null
BIGG: CHLabc
IMO1056: CHLabc
KEGG_PATHWAY: null
METACYC_PATHWAY: null
MODELSEED_PATHWAY: null
REFERENCES: null

12. D-Ribose import via ABC system (periplasm to cytoplasm, irreversible), EC 3.6.3.17
   H2O [cytosol] + ATP [cytosol] + D-Ribose [periplasm] => ADP [cytosol] + Phosphate [cytosol] + H+ [cytosol] + D-Ribose [cytosol]
   Genes: rbsB and rbsA and rbsC
   Note: PROTEIN_ASSOCIATION: RbsB and RbsC and RbsA
PROTEIN_CLASS: 3.A.1.2.1|3.A.1.2.13|3.A.1.2.19
SOURCE: iMO1056|Opt208964
DGR: -6.82
DGR_ERROR: 0.72
KEGG: null
METACYC: TRANS-RXNAVI-26732.ce.brachyexp.CPD-10330_CPD-10330
BIGG: RIBabc
IMO1056: RIBabc
KEGG_PATHWAY: null
METACYC_PATHWAY: null
MODELSEED_PATHWAY: null
REFERENCES: null

13. L-Leucine import via ABC system (periplasm to cytosol, irreversible), EC 3.6.3.22
   H2O [cytosol] + ATP [cytosol] + L-Leucine [periplasm] => ADP [cytosol] + Phosphate [cytosol] + H+ [cytosol] + L-Leucine [cytosol]
   Genes: (braG and braF and braE and braD and braC) or (braG and braF and braE and braD and amiC) or (braG and braF and braE and braD and PA4913) or (braG and braF and braE and braC and PA4912) or (braG and braF and braE and amiC and PA4912) or (braG and braF and braE and PA4912 and PA4913) or (braG and braF and braD and braC and PA4911) or (braG and braF and braD and amiC and PA4911) or (braG and braF and braD and PA4911 and PA4913) or (braG and braF and braC and PA4911 and PA4912) or (braG and braF and amiC and PA4911 and PA4912) or (braG and braF and PA4911 and PA4912 and PA4913) or (braG and braE and braD and braC and PA4910) or (braG and braE and braD and amiC and PA4910) or (braG and braE and braD and PA4910 and PA4913) or (braG and braE and braC and PA4910 and PA4912) or (braG and braE and amiC and PA4910 and PA4912) or (braG and braE and PA4910 and PA4912 and PA4913) or (braG and braD and braC and PA4910 and PA4911) or (braG and braD and amiC and PA4910 and PA4911) or (braG and braD and PA4910 and PA4911 and PA4913) or (braG and braC and PA4910 and PA4911 and PA4912) or (braG and amiC and PA4910 and PA4911 and PA4912) or (braG and PA4910 and PA4911 and PA4912 and PA4913) or (braF and braE and braD and braC and PA4909) or (braF and braE and braD and amiC and PA4909) or (braF and braE and braD and PA4909 and PA4913) or (braF and braE and braC and PA4909 and PA4912) or (braF and braE and amiC and PA4909 and PA4912) or (braF and braE and PA4909 and PA4912 and PA4913) or (braF and braD and braC and PA4909 and PA4911) or (braF and braD and amiC and PA4909 and PA4911) or (braF and braD and PA4909 and PA4911 and PA4913) or (braF and braC and PA4909 and PA4911 and PA4912) or (braF and amiC and PA4909 and PA4911 and PA4912) or (braF and PA4909 and PA4911 and PA4912 and PA4913) or (braE and braD and braC and PA4909 and PA4910) or (braE and braD and amiC and PA4909 and PA4910) or (braE and braD and PA4909 and PA4910 and PA4913) or (braE and braC and PA4909 and PA4910 and PA4912) or (braE and amiC and PA4909 and PA4910 and PA4912) or (braE and PA4909 and PA4910 and PA4912 and PA4913) or (braD and braC and PA4909 and PA4910 and PA4911) or (braD and amiC and PA4909 and PA4910 and PA4911) or (braD and PA4909 and PA4910 and PA4911 and PA4913) or (braC and PA4909 and PA4910 and PA4911 and PA4912) or (amiC and PA4909 and PA4910 and PA4911 and PA4912) or (PA4909 and PA4910 and PA4911 and PA4912 and PA4913)
   Note: PROTEIN_ASSOCIATION: (BraC or PA4913 or AmiC) and (BraD or PA4912) and (BraE or PA4911) and (BraF or PA4910) and (BraG or PA4909)
PROTEIN_CLASS: 3.A.1.4
SOURCE: iMO1056|Opt208964
DGR: -6.82
DGR_ERROR: 0.72
KEGG: null
METACYC: 3.6.3.22-RXN.ce.metaexp.LEU_LEU
BIGG: LEUabc
IMO1056: LEUabc
KEGG_PATHWAY: null
METACYC_PATHWAY: null
MODELSEED_PATHWAY: null
REFERENCES: null

14. Putrescine import via ABC system (periplasm to cytosol, irreversible), EC 3.6.3.31
   H2O [cytosol] + ATP [cytosol] + Putrescine [periplasm] => ADP [cytosol] + Phosphate [cytosol] + H+ [cytosol] + Putrescine [cytosol]
   Genes: (PA0203 and PA0204 and PA0205 and PA0206) or (PA0203 and PA0204 and PA0205 and PA0326) or (PA0203 and PA0204 and PA0205 and potA) or (PA0203 and PA0204 and PA0206 and PA0325) or (PA0203 and PA0204 and PA0206 and potB) or (PA0203 and PA0204 and PA0325 and PA0326) or (PA0203 and PA0204 and PA0325 and potA) or (PA0203 and PA0204 and PA0326 and potB) or (PA0203 and PA0204 and potA and potB) or (PA0203 and PA0205 and PA0206 and PA0324) or (PA0203 and PA0205 and PA0206 and potC) or (PA0203 and PA0205 and PA0324 and PA0326) or (PA0203 and PA0205 and PA0324 and potA) or (PA0203 and PA0205 and PA0326 and potC) or (PA0203 and PA0205 and potA and potC) or (PA0203 and PA0206 and PA0324 and PA0325) or (PA0203 and PA0206 and PA0324 and potB) or (PA0203 and PA0206 and PA0325 and potC) or (PA0203 and PA0206 and potB and potC) or (PA0203 and PA0324 and PA0325 and PA0326) or (PA0203 and PA0324 and PA0325 and potA) or (PA0203 and PA0324 and PA0326 and potB) or (PA0203 and PA0324 and potA and potB) or (PA0203 and PA0325 and PA0326 and potC) or (PA0203 and PA0325 and potA and potC) or (PA0203 and PA0326 and potB and potC) or (PA0203 and potA and potB and potC) or (PA0204 and PA0205 and PA0206 and PA0323) or (PA0204 and PA0205 and PA0206 and potD) or (PA0204 and PA0205 and PA0323 and PA0326) or (PA0204 and PA0205 and PA0323 and potA) or (PA0204 and PA0205 and PA0326 and potD) or (PA0204 and PA0205 and potA and potD) or (PA0204 and PA0206 and PA0323 and PA0325) or (PA0204 and PA0206 and PA0323 and potB) or (PA0204 and PA0206 and PA0325 and potD) or (PA0204 and PA0206 and potB and potD) or (PA0204 and PA0323 and PA0325 and PA0326) or (PA0204 and PA0323 and PA0325 and potA) or (PA0204 and PA0323 and PA0326 and potB) or (PA0204 and PA0323 and potA and potB) or (PA0204 and PA0325 and PA0326 and potD) or (PA0204 and PA0325 and potA and potD) or (PA0204 and PA0326 and potB and potD) or (PA0204 and potA and potB and potD) or (PA0205 and PA0206 and PA0323 and PA0324) or (PA0205 and PA0206 and PA0323 and potC) or (PA0205 and PA0206 and PA0324 and potD) or (PA0205 and PA0206 and potC and potD) or (PA0205 and PA0323 and PA0324 and PA0326) or (PA0205 and PA0323 and PA0324 and potA) or (PA0205 and PA0323 and PA0326 and potC) or (PA0205 and PA0323 and potA and potC) or (PA0205 and PA0324 and PA0326 and potD) or (PA0205 and PA0324 and potA and potD) or (PA0205 and PA0326 and potC and potD) or (PA0205 and potA and potC and potD) or (PA0206 and PA0323 and PA0324 and PA0325) or (PA0206 and PA0323 and PA0324 and potB) or (PA0206 and PA0323 and PA0325 and potC) or (PA0206 and PA0323 and potB and potC) or (PA0206 and PA0324 and PA0325 and potD) or (PA0206 and PA0324 and potB and potD) or (PA0206 and PA0325 and potC and potD) or (PA0206 and potB and potC and potD) or (spuD and spuF and spuG and spuH) or (spuE and spuF and spuG and spuH) or (spuF and spuG and spuH and PA1410) or (spuF and spuG and spuH and PA2592) or (spuF and spuG and spuH and PA2711) or (PA0323 and PA0324 and PA0325 and PA0326) or (PA0323 and PA0324 and PA0325 and potA) or (PA0323 and PA0324 and PA0326 and potB) or (PA0323 and PA0324 and potA and potB) or (PA0323 and PA0325 and PA0326 and potC) or (PA0323 and PA0325 and potA and potC) or (PA0323 and PA0326 and potB and potC) or (PA0323 and potA and potB and potC) or (PA0324 and PA0325 and PA0326 and potD) or (PA0324 and PA0325 and potA and potD) or (PA0324 and PA0326 and potB and potD) or (PA0324 and potA and potB and potD) or (PA0325 and PA0326 and potC and potD) or (PA0325 and potA and potC and potD) or (PA0326 and potB and potC and potD) or (potA and potB and potC and potD)
   Note: PROTEIN_ASSOCIATION: ((PotD or PA0323 or PA0203) and (PotC or PA0324 or PA0204) and (PotB or PA0325 or PA0205) and (PotA or PA0206 or PA0326)) or ((SpuD or SpuE or PA1410 or PA2711 or PA2592) and SpuH and SpuG and SpuF)
PROTEIN_CLASS: 3.A.1.11.1|3.A.1.11.2
SOURCE: iMO1056|Opt208964
DGR: -6.82
DGR_ERROR: 0.72
KEGG: null
METACYC: null
BIGG: PTRCabc
IMO1056: PTRCabc
KEGG_PATHWAY: null
METACYC_PATHWAY: null
MODELSEED_PATHWAY: null
REFERENCES: null

15. L-Histidine import via ABC system (periplasm to cytosol, irreversible), EC 3.6.3.21
   H2O [cytosol] + ATP [cytosol] + L-Histidine [periplasm] => ADP [cytosol] + Phosphate [cytosol] + H+ [cytosol] + L-Histidine [cytosol]
   Genes: (hisJ and hisQ and hisM and hisP) or (braG and braF and braE and braD and braC) or (braG and braF and braE and braD and amiC) or (braG and braF and braE and braD and PA4913) or (braG and braF and braE and braC and PA4912) or (braG and braF and braE and amiC and PA4912) or (braG and braF and braE and PA4912 and PA4913) or (braG and braF and braD and braC and PA4911) or (braG and braF and braD and amiC and PA4911) or (braG and braF and braD and PA4911 and PA4913) or (braG and braF and braC and PA4911 and PA4912) or (braG and braF and amiC and PA4911 and PA4912) or (braG and braF and PA4911 and PA4912 and PA4913) or (braG and braE and braD and braC and PA4910) or (braG and braE and braD and amiC and PA4910) or (braG and braE and braD and PA4910 and PA4913) or (braG and braE and braC and PA4910 and PA4912) or (braG and braE and amiC and PA4910 and PA4912) or (braG and braE and PA4910 and PA4912 and PA4913) or (braG and braD and braC and PA4910 and PA4911) or (braG and braD and amiC and PA4910 and PA4911) or (braG and braD and PA4910 and PA4911 and PA4913) or (braG and braC and PA4910 and PA4911 and PA4912) or (braG and amiC and PA4910 and PA4911 and PA4912) or (braG and PA4910 and PA4911 and PA4912 and PA4913) or (braF and braE and braD and braC and PA4909) or (braF and braE and braD and amiC and PA4909) or (braF and braE and braD and PA4909 and PA4913) or (braF and braE and braC and PA4909 and PA4912) or (braF and braE and amiC and PA4909 and PA4912) or (braF and braE and PA4909 and PA4912 and PA4913) or (braF and braD and braC and PA4909 and PA4911) or (braF and braD and amiC and PA4909 and PA4911) or (braF and braD and PA4909 and PA4911 and PA4913) or (braF and braC and PA4909 and PA4911 and PA4912) or (braF and amiC and PA4909 and PA4911 and PA4912) or (braF and PA4909 and PA4911 and PA4912 and PA4913) or (braE and braD and braC and PA4909 and PA4910) or (braE and braD and amiC and PA4909 and PA4910) or (braE and braD and PA4909 and PA4910 and PA4913) or (braE and braC and PA4909 and PA4910 and PA4912) or (braE and amiC and PA4909 and PA4910 and PA4912) or (braE and PA4909 and PA4910 and PA4912 and PA4913) or (braD and braC and PA4909 and PA4910 and PA4911) or (braD and amiC and PA4909 and PA4910 and PA4911) or (braD and PA4909 and PA4910 and PA4911 and PA4913) or (braC and PA4909 and PA4910 and PA4911 and PA4912) or (amiC and PA4909 and PA4910 and PA4911 and PA4912) or (PA4909 and PA4910 and PA4911 and PA4912 and PA4913)
   Note: PROTEIN_ASSOCIATION: (HisJ and HisM and HisQ and HisP) or ((BraC or PA4913 or AmiC) and (BraD or PA4912) and (BraE or PA4911) and (BraF or PA4910) and (BraG or PA4909))
PROTEIN_CLASS: 3.A.1.3.1|3.A.1.4
SOURCE: iMO1056|Opt208964
DGR: -6.82
DGR_ERROR: 0.72
KEGG: null
METACYC: 3.6.3.21-RXN.ce.metaexp.HIS_HIS
BIGG: HISabc
IMO1056: HISabc
KEGG_PATHWAY: null
METACYC_PATHWAY: null
MODELSEED_PATHWAY: null
REFERENCES: null

16. L-Proline import via ABC system (periplasm to cytosol, irreversible), EC 3.6.3.22
   H2O [cytosol] + ATP [cytosol] + L-Proline [periplasm] => ADP [cytosol] + Phosphate [cytosol] + H+ [cytosol] + L-Proline [cytosol]
   Genes: (PA0030 and PA5094 and PA5095) or (PA0030 and PA5094 and PA5377) or (PA0030 and PA5095 and PA5376) or (PA0030 and PA5376 and PA5377) or (PA3236 and PA5094 and PA5095) or (PA3236 and PA5094 and PA5377) or (PA3236 and PA5095 and PA5376) or (PA3236 and PA5376 and PA5377) or (PA3888 and PA3889 and PA3891) or (PA3889 and PA3890 and PA3891) or (PA5094 and PA5095 and PA5096) or (PA5094 and PA5095 and PA5103) or (PA5094 and PA5095 and PA5378) or (PA5094 and PA5095 and PA5388) or (PA5094 and PA5096 and PA5377) or (PA5094 and PA5103 and PA5377) or (PA5094 and PA5377 and PA5378) or (PA5094 and PA5377 and PA5388) or (PA5095 and PA5096 and PA5376) or (PA5095 and PA5103 and PA5376) or (PA5095 and PA5376 and PA5378) or (PA5095 and PA5376 and PA5388) or (PA5096 and PA5376 and PA5377) or (PA5103 and PA5376 and PA5377) or (PA5376 and PA5377 and PA5378) or (PA5376 and PA5377 and PA5388)
   Note: PROTEIN_ASSOCIATION: ((PA5096 or PA0030 or PA5103 or PA5378 or PA5388 or PA3236) and (PA5095 or PA5377) and (PA5094 or PA5376)) or (PA3889 and (PA3890 or PA3888) and PA3891)
PROTEIN_CLASS: 3.A.1.12
SOURCE: iMO1056|Opt208964
DGR: -6.82
DGR_ERROR: 0.72
KEGG: null
METACYC: 3.6.3.22-RXN.ce.metaexp.PRO_PRO
BIGG: PROabc
IMO1056: PROabc
KEGG_PATHWAY: null
METACYC_PATHWAY: null
MODELSEED_PATHWAY: null
REFERENCES: null

17. D-Xylose import via ABC system (periplasm to cytoplasm, irreversible)
   H2O [cytosol] + ATP [cytosol] + Xylose [periplasm] => ADP [cytosol] + Phosphate [cytosol] + H+ [cytosol] + Xylose [cytosol]
   Note: PROTEIN_ASSOCIATION: null
PROTEIN_CLASS: null
SOURCE: iMO1056
DGR: -6.82
DGR_ERROR: 0.72
KEGG: null
METACYC: null
BIGG: XYLabc
IMO1056: XYLabc
KEGG_PATHWAY: null
METACYC_PATHWAY: null
MODELSEED_PATHWAY: null
REFERENCES: null